One subsystem of AGORA2 Bifidobacterium breve JCM 7017, a genome-scale metabolic model of Bifidobacterium breve JCM 7017, version 2.01: 7 reactions.

1. Glycochenodeoxycholate hydrolysis by bile salt hydrolase (EC 3.5.1.24)
   glycochenodeoxycholate + H2O => chenodeoxycholate + Glycine + H+  (extracellular space)

2. Glycocholate hydrolysis by bile salt hydrolase (EC 3.5.1.24)
   glycocholate + H2O => Cholate + Glycine + H+  (extracellular space)

3. Glycodeoxycholate hydrolysis by bile salt hydrolase (EC 3.5.1.24)
   Glycodeoxycholic Acid + H2O => deoxycholic acid + Glycine + H+  (extracellular space)

4. Taurochenodeoxycholate hydrolysis by bile salt hydrolase (EC 3.5.1.24, EC 3.5.1.74)
   H2O + taurochenodeoxycholate => chenodeoxycholate + H+ + Taurine  (extracellular space)

5. Taurocholate hydrolysis by bile salt hydrolase (EC 3.5.1.24)
   H2O + taurocholate => Cholate + H+ + Taurine  (extracellular space)

6. Taurodeoxycholate hydrolysis by bile salt hydrolase (EC 3.5.1.24)
   H2O + Taurodeoxycholic acid => deoxycholic acid + Taurine  (extracellular space)

7. Taurolithocholate hydrolysis by bile salt hydrolase (EC 3.5.1.24)
   taurolithocholate + H2O => lithocholate + Taurine  (extracellular space)

Subsystem: Bile acid metabolism